76123.5 (emmamglass/Bacterial_Pathogens_GENRE_Database): Phenylalanine, tyrosine and tryptophan biosynthesis
Organism: Hoylesella enoeca
17 reactions and 17 genes.
The model file names no subsystems; reactions are grouped by the subsystem or pathway that their identifiers have in BiGG, VMH, KEGG or MetaCyc, so a group may be only a fragment of its pathway.
Gene identifiers with a prefix, such as peo:AS203_10965, appear to be sequence matches in KEGG and can belong to other species.

1. ATP:shikimate 3-phosphotransferase (rxn38710_c), EC 2.7.1.71
   Shikimate + ATP <-> ADP + H+ + 3-phosphoshikimate  (cytosol)
   Genes: peo:AS203_10965

2. 3-Phosphoshikimate 1-Carboxyvinyltransferase (rxn33166_c), EC 2.5.1.19
   3-phosphoshikimate + Phosphoenolpyruvate -> 5-O--1-Carboxyvinyl-3-phosphoshikimate + Phosphate  (cytosol)
   Genes: emg:BBD33_02220 or peo:AS203_09070

3. Chorismate Synthase (rxn32460_c), EC 4.2.3.5
   5-O--1-Carboxyvinyl-3-phosphoshikimate -> Phosphate + Chorismate  (cytosol)
   Genes: peo:AS203_07135

4. Chorismate Mutase (rxn33299_c), EC 5.4.99.5
   Chorismate -> Prephenate  (cytosol)
   Genes: pdn:HMPREF9137_1472 or peo:AS203_09720

5. Prephenate Dehydrogenase (rxn33078_c), EC 1.3.1.12
   Prephenate + NAD -> p-hydroxyphenylpyruvate + NADH + CO2  (cytosol)
   Genes: pdn:HMPREF9137_1472

6. Prephenate Dehydratase (rxn33346_c), EC 4.2.1.51, 4.2.1.91
   H+ + Prephenate -> H2O + CO2 + Phenylpyruvate  (cytosol)
   Genes: peo:AS203_09710

7. L-arogenate:2-oxoglutarate aminotransferase (rxn37694_c), EC 2.6.1.57, 2.6.1.78
   Oxaloacetate + Pretyrosine <-> L-Aspartate + Prephenate  (cytosol)
   Genes: mdv:C5Q96_00430

8. ANS (rxn38043_c), EC 4.1.3.27
   L-Glutamine + Chorismate -> Pyruvate + L-Glutamate + H+ + Anthranilate  (cytosol)
   Genes: peo:AS203_03740

9. ANPRT (rxn38274_c), EC 2.4.2.18
   Anthranilate + PRPP -> N-5-phosphoribosyl-anthranilate + PPi + H+  (cytosol)
   Genes: daa:AKL17_1428

10. Pra Isomerase (rxn28082_c), EC 5.3.1.24
   N-5-phosphoribosyl-anthranilate <-> 1-(2-carboxyphenylamino)-1-deoxyribulose 5-phosphate  (cytosol)
   Genes: peo:AS203_03745

11. Chorismate Pyruvate-Lyase (Amino-Accepting; Anthranilate-Forming) (rxn32242_c), EC 4.1.3.27
   NH3 + Chorismate -> H2O + Pyruvate + H+ + Anthranilate  (cytosol)
   Genes: peo:AS203_03740

12. Shikimate 5-Dehydrogenase (rxn27110_c), EC 1.1.1.25, 1.1.1.282
   NADP + Shikimate <-> 3-Dehydroshikimate + NADPH + H+  (cytosol)
   Genes: peo:AS203_05240 or ptp:RCA23_c30470 or puv:PUV_21100

13. 3-DEHYDROQUINATE-DEHYDRATASE-RXN (rxn30580_c), EC 4.2.1.10
   5-Dehydroquinate <-> H2O + 3-Dehydroshikimate  (cytosol)
   Genes: puv:PUV_21100 or peo:AS203_07155

14. 3-Dehydroquinate-Synthase-Rxn.D (rxn32559_c), EC 4.2.3.4
   DAHP -> 5-Dehydroquinate + Phosphate  (cytosol)
   Genes: peo:AS203_07035

15. L-Arogenate hydro-lyase (decarboxylating) (rxn19253_c), EC 4.2.1.51, 4.2.1.91
   Pretyrosine + H+ -> H2O + CO2 + L-Phenylalanine  (cytosol)
   Genes: peo:AS203_09710

16. (1S,2R)-1-C-(Indol-3-Yl)Glycerol 3-Phosphate D-Glyceraldehyde-3-Phosphate-Lyase (rxn33281_c), EC 4.1.2.8, 4.2.1.20
   Indoleglycerol phosphate <-> indol + Glyceraldehyde3-phosphate  (cytosol)
   Genes: peo:AS203_09845

17. L-Serine hydro-lyase (adding indoleglycerol-phosphate) (rxn30979_c), EC 4.2.1.122, 4.2.1.20
   L-Serine + indol -> L-Tryptophan + H2O  (cytosol)
   Genes: peo:AS203_09845

Genes: pdn:HMPREF9137_1472, peo:AS203_09720, emg:BBD33_02220, peo:AS203_09070, peo:AS203_10965, peo:AS203_05240, ptp:RCA23_c30470, puv:PUV_21100, peo:AS203_07035, peo:AS203_09710, peo:AS203_09845, peo:AS203_07135, peo:AS203_07155, mdv:C5Q96_00430, daa:AKL17_1428, peo:AS203_03745, peo:AS203_03740